VYCS01-draft (chinnyy/Gapseq_sponge_MAGs): coenzyme A biosynthesis I (prokaryotic)
Organism: an organism or community that the file does not name
3 reactions and 1 gene.

reaction | equation | compartment | EC | gene rule | PMID
rxn09177_c0: (R)-4'-Phosphopantothenate:L-cysteine ligase | CTP + L-Cysteine + 4-phosphopantothenate -> 2 H+ + PPi + CMP + (R)-4'-Phosphopantothenoyl-L-cysteine | cytosol | 6.3.2.5 | contig_1_489610_490812 | -
rxn02341_c0: N-[(R)-4'-Phosphopantothenoyl]-L-cysteine carboxy-lyase | H+ + (R)-4'-Phosphopantothenoyl-L-cysteine -> CO2 + Phosphopantetheine | cytosol | 4.1.1.36 | contig_1_489610_490812 | -
rxn12512_c0: (R)-4'-Phosphopantothenate:L-cysteine ligase | ATP + L-Cysteine + 4-phosphopantothenate -> 2 H+ + AMP + PPi + (R)-4'-Phosphopantothenoyl-L-cysteine | cytosol | 6.3.2.5 | contig_1_489610_490812 | -